A KEGG organism pathway
Organism: Xanthomonas citri pv. citri mf20 (Prokaryotes > Bacteria > other Gammaproteobacteria > Xanthomonas)
Projected from a reference pathway through KEGG orthologs, so not all of it need apply to this organism.

[Reaction sequence 1]
1) L-Tyrosine <=> 3-(4-Hydroxyphenyl)pyruvate. L-Tyrosine + 2-Oxoglutarate <=> 3-(4-Hydroxyphenyl)pyruvate + L-Glutamate (R00734, EC 2.6.1.57, 2.6.1.9). Catalysed by histidinol-phosphate aminotransferase: J172_01977, J172_01771, J172_03598; aromatic-amino-acid transaminase: J172_00230.
2) 3-(4-Hydroxyphenyl)pyruvate => Homogentisate. 3-(4-Hydroxyphenyl)pyruvate + Oxygen <=> Homogentisate + CO2 (R02521, EC 1.13.11.27). Catalysed by 4-hydroxyphenylpyruvate dioxygenase: J172_00567.
3) Homogentisate => 4-Maleylacetoacetate. Homogentisate + Oxygen <=> 4-Maleylacetoacetate (R02519, EC 1.13.11.5). Catalysed by homogentisate 1,2-dioxygenase: J172_00568.
4) 4-Maleylacetoacetate <=> 4-Fumarylacetoacetate (R03181, EC 5.2.1.2). Catalysed by maleylacetoacetate isomerase: J172_03784.
5) 4-Fumarylacetoacetate => Acetoacetate + Fumarate. Acetoacetate + Fumarate <=> 4-Fumarylacetoacetate + H2O (R01364, EC 3.7.1.2). Catalysed by fumarylacetoacetate (FAA) hydrolase: J172_03785.

[Further reactions]
* Tyramine => 4-Hydroxyphenylacetaldehyde. Tyramine + H2O + Oxygen <=> 4-Hydroxyphenylacetaldehyde + Ammonia + Hydrogen peroxide (R02382, EC 1.4.3.4). Catalysed by monoamine oxidase: J172_03601.
* 3-Fumarylpyruvate => Pyruvate + Fumarate. 3-Fumarylpyruvate + H2O <=> Fumarate + Pyruvate (R01085, EC 3.7.1.20). Catalysed by fumarylpyruvate hydrolase: J172_03481.
* 2,4-Dihydroxyhept-2-enedioate => Succinate semialdehyde. Succinate semialdehyde + Pyruvate <=> 2,4-Dihydroxyhept-2-enedioate (R01647, EC 4.1.2.52). Catalysed by 4-hydroxy-2-oxoheptanedioate aldolase: J172_03348.
* Succinate semialdehyde => Succinate. Succinate semialdehyde + NAD+ + H2O <=> Succinate + NADH + H+ (R00713, EC 1.2.1.16). Catalysed by succinate-semialdehyde dehydrogenase / glutarate-semialdehyde dehydrogenase: J172_02636.
* Succinate semialdehyde => Succinate. Succinate semialdehyde + NADP+ + H2O <=> Succinate + NADPH + H+ (R00714, EC 1.2.1.16, 1.2.1.79). Catalysed by succinate-semialdehyde dehydrogenase / glutarate-semialdehyde dehydrogenase: J172_02636.
* Dopamine => 3,4-Dihydroxyphenylacetaldehyde. Dopamine + H2O + Oxygen <=> 3,4-Dihydroxyphenylacetaldehyde + Ammonia + Hydrogen peroxide (R04300, EC 1.4.3.4). Catalysed by monoamine oxidase: J172_03601.
* 3-Methoxytyramine => 3-Methoxy-4-hydroxyphenylacetaldehyde. 3-Methoxytyramine + H2O + Oxygen <=> 3-Methoxy-4-hydroxyphenylacetaldehyde + Hydrogen peroxide + Ammonia (R04890, EC 1.4.3.4). Catalysed by monoamine oxidase: J172_03601.
* L-Noradrenaline => 3,4-Dihydroxymandelaldehyde. L-Noradrenaline + H2O + Oxygen <=> 3,4-Dihydroxymandelaldehyde + Ammonia + Hydrogen peroxide (R02532, EC 1.4.3.4). Catalysed by monoamine oxidase: J172_03601.
* L-Normetanephrine => 3-Methoxy-4-hydroxyphenylglycolaldehyde. L-Normetanephrine + H2O + Oxygen <=> 3-Methoxy-4-hydroxyphenylglycolaldehyde + Ammonia + Hydrogen peroxide (R04893, EC 1.4.3.4). Catalysed by monoamine oxidase: J172_03601.
* L-Adrenaline => 3,4-Dihydroxymandelaldehyde. L-Adrenaline + H2O + Oxygen <=> 3,4-Dihydroxymandelaldehyde + Methylamine + Hydrogen peroxide (R02919, EC 1.4.3.4). Catalysed by monoamine oxidase: J172_03601.
* L-Metanephrine => 3-Methoxy-4-hydroxyphenylglycolaldehyde. L-Metanephrine + H2O + Oxygen <=> 3-Methoxy-4-hydroxyphenylglycolaldehyde + Hydrogen peroxide + Methylamine (R04894, EC 1.4.3.4). Catalysed by monoamine oxidase: J172_03601.
* 3,4-Dihydroxyphenylethyleneglycol <=> 3,4-Dihydroxymandelaldehyde. 3,4-Dihydroxyphenylethyleneglycol + NAD+ <=> 3,4-Dihydroxymandelaldehyde + NADH + H+ (R04880, EC 1.1.1.1). Catalysed by alcohol dehydrogenase: J172_02999; S-(hydroxymethyl)glutathione dehydrogenase / alcohol dehydrogenase: J172_00764, J172_00848.

[Compounds on the reference map, across all species]
Pyruvate; Succinate; L-Tyrosine; Fumarate; Phenol; Acetoacetate; Succinate semialdehyde; 3,4-Dihydroxy-L-phenylalanine; Tyramine; Hydroquinone; Homogentisate; L-Noradrenaline; 2,5-Dihydroxybenzoate; 4-Hydroxyphenylacetate; L-Adrenaline; 4-Coumarate; Dopaquinone; 4-Maleylacetoacetate; 3,5-Diiodo-L-tyrosine; 4-Fumarylacetoacetate; 3,4-Dihydroxyphenylacetate; 3-(4-Hydroxyphenyl)pyruvate; Maleic acid; L-Dopachrome; Thyroxine; Rosmarinate; Maleylpyruvate; N-Methyltyramine; Triiodothyronine; 3-Fumarylpyruvate; 3-Iodo-L-tyrosine; 2-Oxohept-3-enedioate; 4-Chlorophenylacetate; Dopamine; 4-Hydroxyphenylacetaldehyde; (R)-3-(4-Hydroxyphenyl)lactate; 3,4-Dihydroxyphenylacetaldehyde; 3-(3,4-Dihydroxyphenyl)pyruvate; 5-Carboxy-2-oxohept-3-enedioate; 5,6-Dihydroxyindole-2-carboxylate; 5-Carboxymethyl-2-hydroxymuconate; 3-Amino-3-(4-hydroxyphenyl)propanoate; 2-Hydroxy-5-carboxymethylmuconate semialdehyde; 4-(L-Alanin-3-yl)-2-hydroxy-cis,cis-muconate 6-semialdehyde; 5-(L-Alanin-3-yl)-2-hydroxy-cis,cis-muconate 6-semialdehyde; 4-Hydroxyphenylacetyl-CoA; 2-Hydroxy-3-(4-hydroxyphenyl)propenoate; 3,4-Dihydroxyphenylethyleneglycol; 3,4-Dihydroxymandelaldehyde; 5,6-Dihydroxyindole; Indole-5,6-quinone; 3,4-Dihydroxymandelate; 3-Methoxy-4-hydroxyphenylacetaldehyde; Homovanillate; 3-Methoxy-4-hydroxyphenylglycolaldehyde; 3-Methoxy-4-hydroxymandelate; Gentisate aldehyde; 3-Methoxytyramine; L-Metanephrine; L-Normetanephrine; 3-Hydroxyphenylacetate; 3-Methoxy-4-hydroxyphenylethyleneglycol; 4-Hydroxyphenylacetylglutamic acid; p-Hydroxyphenylacetylglycine; 2-Hydroxyhepta-2,4-dienedioate; 2-Carboxy-2,3-dihydro-5,6-dihydroxyindole; 4-Hydroxyphenylethanol; Salidroside; Stizolobate; Stizolobinate; Hordenine; 2,4-Dihydroxyhept-2-enedioate; 3,4-Dihydroxyphenylpropanoate; Cysteinyldopa; Phaeomelanin; Eumelanin; 5,6-Indolequinone-2-carboxylic acid; (R)-3-(3,4-Dihydroxyphenyl)lactate

This pathway is Tyrosine metabolism - Xanthomonas citri pv. citri mf20.
KEGG pathway xcf00350
Class: Metabolism > Amino acid metabolism

[Modules complete in this genome]
* Tyrosine degradation, tyrosine => homogentisate (M00044)

[Related pathways]
* Citrate cycle (TCA cycle); Phenylalanine metabolism; Phenylalanine, tyrosine and tryptophan biosynthesis; Pyruvate metabolism; Butanoate metabolism
